Pathway: Biosynthesis of nucleotide sugars - Francisella frigiditurris
KEGG pathway frc01250
Organism: Francisella frigiditurris (Prokaryotes > Bacteria > other Gammaproteobacteria > Francisella)
Derived from the reference map by orthology, which does not show that the pathway is active here.
Class: Pathway map

[UDP-MurNAc biosynthesis, Fru-6P => UDP-MurNAc (module M00995, complete in this genome)]
(1) D-Fructose 6-phosphate => D-Glucosamine 6-phosphate. L-Glutamine + D-Fructose 6-phosphate <=> L-Glutamate + D-Glucosamine 6-phosphate (R00768, EC 2.6.1.16). Catalysed by glutamine---fructose-6-phosphate transaminase (isomerizing): KX01_1513, glmS (KX01_816).
(2) D-Glucosamine 6-phosphate => alpha-D-Glucosamine 1-phosphate. alpha-D-Glucosamine 1-phosphate <=> D-Glucosamine 6-phosphate (R02060, EC 5.4.2.10). Catalysed by phosphoglucosamine mutase: glmM (KX01_361).
(3) alpha-D-Glucosamine 1-phosphate => N-Acetyl-alpha-D-glucosamine 1-phosphate. Acetyl-CoA + alpha-D-Glucosamine 1-phosphate <=> CoA + N-Acetyl-alpha-D-glucosamine 1-phosphate (R05332, EC 2.3.1.157). Catalysed by bifunctional UDP-N-acetylglucosamine pyrophosphorylase / glucosamine-1-phosphate N-acetyltransferase: glmU (KX01_815).
(4) N-Acetyl-alpha-D-glucosamine 1-phosphate => UDP-N-acetyl-alpha-D-glucosamine. UTP + N-Acetyl-alpha-D-glucosamine 1-phosphate <=> Diphosphate + UDP-N-acetyl-alpha-D-glucosamine (R00416, EC 2.7.7.23). Catalysed by bifunctional UDP-N-acetylglucosamine pyrophosphorylase / glucosamine-1-phosphate N-acetyltransferase: glmU.
(5) UDP-N-acetyl-alpha-D-glucosamine => UDP-N-acetyl-3-(1-carboxyvinyl)-D-glucosamine. Phosphoenolpyruvate + UDP-N-acetyl-alpha-D-glucosamine <=> UDP-N-acetyl-3-(1-carboxyvinyl)-D-glucosamine + Orthophosphate (R00660, EC 2.5.1.7). Catalysed by UDP-N-acetylglucosamine 1-carboxyvinyltransferase: KX01_13.
(6) UDP-N-acetyl-3-(1-carboxyvinyl)-D-glucosamine => UDP-N-acetylmuramate. UDP-N-acetylmuramate + NAD+ <=> UDP-N-acetyl-3-(1-carboxyvinyl)-D-glucosamine + NADH + H+ (R03191, EC 1.3.1.98). Catalysed by UDP-N-acetylmuramate dehydrogenase: murB (KX01_11). Alternatively: UDP-N-acetylmuramate + NADP+ <=> UDP-N-acetyl-3-(1-carboxyvinyl)-D-glucosamine + NADPH + H+ (R03192, EC 1.3.1.98). Catalysed by UDP-N-acetylmuramate dehydrogenase: murB.

[ADP-LDmanHep biosynthesis, sedoheptulose-7P => ADP-LDmanHep (module M00064, complete in this genome)]
(1) Sedoheptulose 7-phosphate <=> D-glycero-beta-D-manno-Heptose 7-phosphate (R05645, EC 5.3.1.28). Catalysed by D-sedoheptulose 7-phosphate isomerase: gmhA (KX01_397).
(2) D-glycero-beta-D-manno-Heptose 7-phosphate => D-glycero-beta-D-manno-Heptose 1,7-bisphosphate. ATP + D-glycero-beta-D-manno-Heptose 7-phosphate <=> ADP + D-glycero-beta-D-manno-Heptose 1,7-bisphosphate (R05646, EC 2.7.1.167). Catalysed by D-beta-D-heptose 7-phosphate kinase / D-beta-D-heptose 1-phosphate adenosyltransferase: rfaE1 (KX01_1010).
(3) D-glycero-beta-D-manno-Heptose 1,7-bisphosphate => D-glycero-beta-D-manno-Heptose 1-phosphate. D-glycero-beta-D-manno-Heptose 1,7-bisphosphate + H2O <=> D-glycero-beta-D-manno-Heptose 1-phosphate + Orthophosphate (R05647, EC 3.1.3.82). Catalysed by D-glycero-D-manno-heptose 1,7-bisphosphate phosphatase: KX01_268.
(4) D-glycero-beta-D-manno-Heptose 1-phosphate => ADP-D-glycero-beta-D-manno-heptose. ATP + D-glycero-beta-D-manno-Heptose 1-phosphate <=> Diphosphate + ADP-D-glycero-beta-D-manno-heptose (R05644, EC 2.7.7.70). Catalysed by D-beta-D-heptose 7-phosphate kinase / D-beta-D-heptose 1-phosphate adenosyltransferase: rfaE1.
(5) ADP-D-glycero-beta-D-manno-heptose <=> ADP-L-glycero-beta-D-manno-heptose (R05176, EC 5.1.3.20). Catalysed by ADP-L-glycero-D-manno-heptose 6-epimerase: rfaD (KX01_938).

[CMP-KDO biosynthesis, ribulose-5P => CMP-KDO (module M00063, complete in this genome)]
(1) D-Ribulose 5-phosphate => D-Arabinose 5-phosphate. D-Arabinose 5-phosphate <=> D-Ribulose 5-phosphate (R01530, EC 5.3.1.13). Catalysed by arabinose-5-phosphate isomerase: KX01_1109.
(2) D-Arabinose 5-phosphate => 3-Deoxy-D-manno-octulosonate 8-phosphate. 3-Deoxy-D-manno-octulosonate 8-phosphate + Orthophosphate <=> Phosphoenolpyruvate + D-Arabinose 5-phosphate + H2O (R03254, EC 2.5.1.55). Catalysed by 2-dehydro-3-deoxyphosphooctonate aldolase (KDO 8-P synthase): kdsA (KX01_1275).
(3) 3-Deoxy-D-manno-octulosonate 8-phosphate => 3-Deoxy-D-manno-octulosonate. 3-Deoxy-D-manno-octulosonate 8-phosphate + H2O <=> 3-Deoxy-D-manno-octulosonate + Orthophosphate (R03350, EC 3.1.3.45). Catalysed by 3-deoxy-D-manno-octulosonate 8-phosphate phosphatase (KDO 8-P phosphatase): KX01_1521.
(4) 3-Deoxy-D-manno-octulosonate => CMP-3-deoxy-D-manno-octulosonate. CTP + 3-Deoxy-D-manno-octulosonate <=> Diphosphate + CMP-3-deoxy-D-manno-octulosonate (R03351, EC 2.7.7.38). Catalysed by 3-deoxy-manno-octulosonate cytidylyltransferase (CMP-KDO synthetase): kdsB (KX01_1443).

[UDP-L-FucNAc biosynthesis, UDP-GlcNAc => UDP-L-FucNAc (module M00923, complete in this genome)]
(1) UDP-N-acetyl-alpha-D-glucosamine => UDP-2-acetamido-2,6-dideoxy-beta-L-arabino-hexos-4-ulose. UDP-N-acetyl-alpha-D-glucosamine <=> UDP-2-acetamido-2,6-dideoxy-beta-L-arabino-hexos-4-ulose + H2O (R09697, EC 4.2.1.115). Catalysed by UDP-N-acetylglucosamine 4,6-dehydratase: KX01_1761.
(2) UDP-2-acetamido-2,6-dideoxy-beta-L-arabino-hexos-4-ulose <=> UDP-2-acetamido-2,6-dideoxy-beta-L-lyxo-4-hexulose (R12553, EC 1.1.1.367). Catalysed by UDP-2-acetamido-2,6-beta-L-arabino-hexul-4-ose reductase: capF (KX01_1760).
(3) UDP-2-acetamido-2,6-dideoxy-beta-L-lyxo-4-hexulose => UDP-2-acetamido-2,6-dideoxy-beta-L-talose. UDP-2-acetamido-2,6-dideoxy-beta-L-lyxo-4-hexulose + NADPH + H+ <=> UDP-2-acetamido-2,6-dideoxy-beta-L-talose + NADP+ (R12552, EC 1.1.1.367). Catalysed by UDP-2-acetamido-2,6-beta-L-arabino-hexul-4-ose reductase: capF.
(4) UDP-2-acetamido-2,6-dideoxy-beta-L-talose <=> UDP-N-acetyl-beta-L-fucosamine (R10676, EC 5.1.3.28). Catalysed by UDP-N-acetyl-L-fucosamine synthase: KX01_1759.

[UDP-Glc biosynthesis, Glc => UDP-Glc (module M00549, complete in this genome)]
(1) alpha-D-Glucose => alpha-D-Glucose 6-phosphate. ATP + alpha-D-Glucose <=> ADP + alpha-D-Glucose 6-phosphate (R01786, EC 2.7.1.2). Catalysed by glucokinase: glk (KX01_2); glucokinase: KX01_1270, KX01_872.
(2) alpha-D-Glucose 6-phosphate => D-Glucose 1-phosphate. D-Glucose 1-phosphate <=> alpha-D-Glucose 6-phosphate (R00959, EC 5.4.2.2). Catalysed by phosphoglucomutase: pgm (KX01_982).
(3) D-Glucose 1-phosphate => UDP-glucose. UTP + D-Glucose 1-phosphate <=> Diphosphate + UDP-glucose (R00289, EC 2.7.7.9). Catalysed by UTP--glucose-1-phosphate uridylyltransferase: galU (KX01_1315).

[UDP-Gal biosynthesis, Gal => UDP-Gal (module M00554, complete in this genome)]
(1) alpha-D-Galactose => alpha-D-Galactose 1-phosphate. ATP + alpha-D-Galactose <=> ADP + alpha-D-Galactose 1-phosphate (R01092, EC 2.7.1.6). Catalysed by galactokinase: galK (KX01_1439).
(2) alpha-D-Galactose 1-phosphate => UDP-alpha-D-galactose. UDP-glucose + alpha-D-Galactose 1-phosphate <=> D-Glucose 1-phosphate + UDP-alpha-D-galactose (R00955, EC 2.7.7.12). Catalysed by UDPglucose--hexose-1-phosphate uridylyltransferase: galT (KX01_1438).

[dTDP-D-Fuc4NAc biosynthesis, Glc-1P => dTDP-D-Fuc4NAc (module M01025, partly present)]
(1) D-Glucose 1-phosphate => dTDP-glucose. dTTP + D-Glucose 1-phosphate <=> Diphosphate + dTDP-glucose (R02328, EC 2.7.7.24). Catalysed by glucose-1-phosphate thymidylyltransferase: rfbA (KX01_1757).
(2) dTDP-glucose => dTDP-4-oxo-6-deoxy-D-glucose. dTDP-glucose <=> dTDP-4-oxo-6-deoxy-D-glucose + H2O (R06513, EC 4.2.1.46). Catalysed by dTDP-glucose 4,6-dehydratase: rfbB (KX01_1756).
(3) dTDP-4-oxo-6-deoxy-D-glucose => dTDP-4-amino-4,6-dideoxy-D-galactose. dTDP-4-amino-4,6-dideoxy-D-galactose + 2-Oxoglutarate <=> dTDP-4-oxo-6-deoxy-D-glucose + L-Glutamate (R04438, EC 2.6.1.59). Catalysed by dTDP-4-amino-4,6-dideoxygalactose transaminase: wecE (KX01_1751).
(4) dTDP-4-amino-4,6-dideoxy-D-galactose => dTDP-4-acetamido-4,6-dideoxy-alpha-D-galactose. Reaction R10142. No gene is listed for this step.

[GDP-DDmanHep biosynthesis, sedoheptulose-7P => GDP-DDmanHep (module M01028, partly present)]
(1) Sedoheptulose 7-phosphate <=> D-glycero-alpha-D-manno-Heptose 7-phosphate (R09769, EC 5.3.1.28). Catalysed by D-sedoheptulose 7-phosphate isomerase: gmhA.
(2) D-glycero-alpha-D-manno-Heptose 7-phosphate => D-glycero-alpha-D-manno-Heptose 1,7-bisphosphate. Reaction R09770. No gene is listed for this step.
(3) D-glycero-alpha-D-manno-Heptose 1,7-bisphosphate => D-glycero-alpha-D-manno-Heptose 1-phosphate. D-glycero-alpha-D-manno-Heptose 1,7-bisphosphate + H2O <=> D-glycero-alpha-D-manno-Heptose 1-phosphate + Orthophosphate (R09771, EC 3.1.3.83). Catalysed by D-glycero-D-manno-heptose 1,7-bisphosphate phosphatase: KX01_268.
(4) D-glycero-alpha-D-manno-Heptose 1-phosphate => GDP-D-glycero-alpha-D-manno-heptose. Reaction R09772. No gene is listed for this step.

[CMP-Leg5Ac7Ac biosynthesis, UDP-BacNAc4NAc => CMP-Leg5Ac7Ac (module M01011, partly present)]
(1) UDP-N,N'-diacetylbacillosamine => 2,4-Diacetamido-2,4,6-trideoxy-D-mannopyranose. Reaction R10187. No gene is listed for this step.
(2) 2,4-Diacetamido-2,4,6-trideoxy-D-mannopyranose => N,N'-Diacetyllegionaminate. 2,4-Diacetamido-2,4,6-trideoxy-D-mannopyranose + Phosphoenolpyruvate + H2O <=> N,N'-Diacetyllegionaminate + Orthophosphate (R10304, EC 2.5.1.101). Catalysed by N,N'-diacetyllegionaminate synthase: neuB (KX01_1747).
(3) N,N'-Diacetyllegionaminate => CMP-N,N'-diacetyllegionaminate. CTP + N,N'-Diacetyllegionaminate <=> CMP-N,N'-diacetyllegionaminate + Diphosphate (R10182, EC 2.7.7.82). Catalysed by CMP-N,N'-diacetyllegionaminic acid synthase: KX01_1743.

[Further reactions]
- UDP-N-acetyl-alpha-D-glucosamine => UDP-2-acetamido-4-dehydro-2,6-dideoxyglucose. UDP-N-acetyl-alpha-D-glucosamine <=> UDP-2-acetamido-4-dehydro-2,6-dideoxyglucose + H2O (R10266, EC 4.2.1.135). Catalysed by UDP-N-acetylglucosamine 4,6-dehydratase: KX01_1765.
- 1,6-Anhydro-N-acetyl-beta-muramate => N-Acetylmuramic acid 6-phosphate. ATP + 1,6-Anhydro-N-acetyl-beta-muramate + H2O <=> ADP + N-Acetylmuramic acid 6-phosphate (R12755, EC 2.7.1.170). Catalysed by anhydro-N-acetylmuramic acid kinase: KX01_845.
- myo-Inositol => D-Glucuronate. myo-Inositol + Oxygen <=> D-Glucuronate + H2O (R01184, EC 1.13.99.1). Catalysed by inositol oxygenase: miox (KX01_1384).
- UDP-glucose <=> UDP-alpha-D-galactose (R00291, EC 5.1.3.2). Catalysed by UDP-glucose 4-epimerase: galE (KX01_1111).
- D-Glucose 1-phosphate => ADP-glucose. ATP + D-Glucose 1-phosphate <=> Diphosphate + ADP-glucose (R00948, EC 2.7.7.27). Catalysed by glucose-1-phosphate adenylyltransferase: glgC (KX01_983).
- alpha-D-Glucose 6-phosphate <=> D-Fructose 6-phosphate (R13199, EC 5.3.1.9). Catalysed by glucose-6-phosphate isomerase: pgi (KX01_1832).

[Modules complete in this genome]
- CMP-KDO biosynthesis, ribulose-5P => CMP-KDO (M00063)
- ADP-LDmanHep biosynthesis, sedoheptulose-7P => ADP-LDmanHep (M00064)
- UDP-Glc biosynthesis, Glc => UDP-Glc (M00549)
- UDP-Gal biosynthesis, Gal => UDP-Gal (M00554)
- UDP-L-FucNAc biosynthesis, UDP-GlcNAc => UDP-L-FucNAc (M00923)
- UDP-GlcNAc biosynthesis, prokaryotes, Fru-6P => UDP-GlcNAc (M00909)
- UDP-MurNAc biosynthesis, Fru-6P => UDP-MurNAc (M00995)
